Pyrimidine metabolism in Homo sapiens
Subsystem of iBM3063 (saranicolesousa/S4WC), a genome-scale metabolic model of Homo sapiens. It holds 4 reactions and 2 genes.
The model file names no subsystems; reactions are grouped by the subsystem or pathway that their identifiers have in BiGG, VMH, KEGG or MetaCyc, so a group may be only a fragment of its pathway.

1. dCMP deaminase, EC 3.5.4.12
   dCMP + H+ + H2O <-> ammonium + dUMP  (cytosol)
   Genes: CFH
   Note: Added from model Yeast8.4.2, from metaDraft

2. nucleoside triphosphatase, EC 3.6.1.5
   H2O + UTP -> H+ + phosphate + UDP  (cytosol)
   Genes: CHRNA7
   Evidence: PMID 10409709
   Note: Added from model Yeast8.4.2, from metaDraft

3. Beta-ureidopropionase, EC 3.5.1.6
   H+ + H2O + N-Carbamoyl-beta-alanine -> ammonium + beta-alanine + CO2  (cytosol)
   Note: Added from KEGG

4. (R)-3-ureidoisobutyrate amidohydrolase
   H2O + (R)-3-Ureidoisobutyrate <-> ammonium + CO2 + (R)-3-Amino-2-methylpropanoate  (cytosol)
   Note: Added from KEGG

Genes: CFH, CHRNA7